AGORA2 Escherichia coli KTE107: Sulfur metabolism
Organism: Escherichia coli KTE107
13 reactions and 21 genes.

1. S-Alkyl-L-cysteine S-oxide alkyl-sulfenate-lyase
   S-Alkyl-L-cysteine S-oxide <-> 2-aminoacrylic acid + Alkyl sulfenate  (cytosol)
   Genes: WP_000763931.1 or A1WS_RS05985

2. Adenosine phosphosulfate reductase (Menaquinol), EC 1.8.4.8
   Menaquinol 8 + Phosphoadenosine phosphosulfate -> 2 proton + Menaquinone 8 + adenosine 3,5-bismonophosphate(4-) + Sulfite  (cytosol)
   Genes: 1182703.3.3539_12.peg

3. sulfite reductase (NADPH2), EC 1.8.1.2
   5 proton + 3 Nicotinamide adenine dinucleotide phosphate - reduced + Sulfite -> 3 Water + Hydrogen sulfide + 3 Nicotinamide adenine dinucleotide phosphate  (cytosol)
   Genes: 1182703.3.3540_14.peg or 1182703.3.3541_15.peg

4. Thiosulfate thiol sulfurtransferase
   2 Reduced glutathione + thiosulfate(2-) <-> Oxidized glutathione + Hydrogen sulfide + Sulfite  (cytosol)
   Genes: WP_000144539.1

5. Thiosulfate Sulfurtransferase, EC 2.8.1.1
   hydrogen cyanide + thiosulfate(2-) <-> proton + Sulfite + thiocyanate  (cytosol)
   Genes: A1WS_RS04000

6. thiol-containing-reductant:hydroperoxide oxidoreductase
   2 Aryl thiol + Hydroperoxide <-> Water + alcohol + Oxidized thiol-containing reductant (R-S-S-R)  (cytosol)
   Genes: WP_001068682.1

7. S-Methyl-3-phospho-1-thio-D-glycerate phosphohydrolase
   Water + S-Methyl-3-phospho-1-thio-D-glycerate <-> proton + S-Methyl-1-thio-D-glycerate + hydrogenphosphate  (cytosol)
   Genes: A1WS_RS04195 or WP_000032691.1

8. Sulfoacetaldehyde acetyltransferase, EC 2.3.3.15
   hydrogenphosphate + Sulfoacetaldehyde -> Acetyl phosphate + proton + Sulfite  (cytosol)
   Genes: WP_016245767.1 or A1WS_RS19770

9. Sulfate adenyltransferase, EC 2.7.7.4
   ATP + GTP + Water + sulfate -> 5-adenylyl sulfate(2-) + GDP + hydrogenphosphate + Diphosphate  (cytosol)
   Genes: (A1WS_RS07210 or WP_000372108.1) and A1WS_RS07215

10. Taurine dioxygenase, EC 1.14.11.17
   2-Oxoglutarate + O2 + Taurine -> Aminoacetaldehyde + Carbon dioxide + proton + Sulfite + Succinate  (cytosol)
   Genes: A1WS_RS19615

11. FMN-dependent monooxygenase taurine
   Reduced FMN + O2 + Taurine -> Aminoacetaldehyde + FMN + Water + proton + Sulfite  (cytosol)
   Genes: WP_000056003.1 or A1WS_RS16845

12. AMP,sulfite:thioredoxin-disulfide oxidoreductase(adenosine-5-phosphosulfate-forming), EC 1.8.4.10
   Water + Phosphoadenosine phosphosulfate + Reduced thioredoxin -> AMP + 2 proton + hydrogenphosphate + Sulfite + Oxidized thioredoxin  (cytosol)
   Genes: unknown gene and A1WS_RS07155

13. Thioredoxin reductase (EC 1.8.1.9)
   proton + Nicotinamide adenine dinucleotide phosphate - reduced + Oxidized thioredoxin <-> Nicotinamide adenine dinucleotide phosphate + Reduced thioredoxin  (cytosol)
   Genes: A1WS_RS17070 or WP_000537418.1